Path2Models BMID000000141919: Cyanoamino acid metabolism
Organism: Ralstonia pickettii (strain 12J)
7 reactions and 8 genes.
The model assigns no subsystems; reactions are grouped by the KEGG pathway of their KEGG reaction, so a group may be only a fragment of its pathway. Arrows are two-way because the pipeline did not curate directions.

- (6R)-5,10-methylenetetrahydrofolate + H2O + glycine ⇌ L-serine + (6S)-5,6,7,8-tetrahydrofolate in the intracellular. 5,10-Methylenetetrahydrofolate:glycine hydroxymethyltransferase (EC 2.1.2.1), encoded by Rpic_0678 or Rpic_3487 or MetaCyc_GH94_680_MONOMER. KEGG R00945.
- H(+) + 2 H2O + alpha-aminopropionitrile ⇌ NH4(+) + alanine in the intracellular. alpha-Aminopropiononitrile aminohydrolase (EC 3.5.5.1), encoded by Rpic_2895. KEGG R03542.
- NH4(+) + L-aspartate(1-) ⇌ L-asparagine zwitterion + H2O in the intracellular. L-Asparagine amidohydrolase (EC 3.5.1.1, 3.5.1.38, 3.5.5.4), encoded by Rpic_1181 or MetaCyc_GH94_1199_MONOMER. KEGG R00485.
- H(+) + diphosphate(3-) + AMP + L-asparagine zwitterion ⇌ NH4(+) + ATP + L-aspartate(1-) in the intracellular. L-aspartate:ammonia ligase (AMP-forming) (EC 6.3.1.1, 6.3.5.4), encoded by Rpic_1181. KEGG R00483.
- 2 H2O + gamma-Amino-gamma-cyanobutanoate ⇌ NH4(+) + glutamate(1-) in the intracellular. gamma-Amino-gamma-cyanobutanoate aminohydrolase (EC 3.5.5.1), encoded by Rpic_2895. KEGG R01887.
- H2O + gamma-Glutamyl-beta-cyanoalanine ⇌ H(+) + 3-cyano-L-alaninate + L-glutamate in the intracellular. (5-Glutamyl)-peptide:amino-acid 5-glutamyltransferase (EC 2.3.2.2), encoded by Rpic_2766 or Rpic_4299. KEGG R03970.
- H2O + gamma-glutamyl-beta-aminopropiononitrile ⇌ β-aminopropionitrile + L-glutamate in the intracellular. gamma-Glutamyl-beta-aminopropiononitrile amidohydrolase (EC 2.3.2.2), encoded by Rpic_2766 or Rpic_4299. KEGG R03971.

Genes: Rpic_1181, MetaCyc_GH94_1199_MONOMER, Rpic_0678, Rpic_3487, MetaCyc_GH94_680_MONOMER, Rpic_2895, Rpic_2766, Rpic_4299